One subsystem of AGORA 1.03 Bacteroides dorei DSM 17855, a genome-scale metabolic model of Bacteroides dorei DSM 17855: 3 reactions and 8 genes.

reaction | equation | compartment | EC | gene rule | PMID
Acetyl Coenzyme A Carboxylase | Acetyl-CoA + ATP + Bicarbonate -> ADP + proton + Malonyl-CoA + hydrogenphosphate | cytosol | 6.4.1.2 | 483217.6.peg.2366 or 483217.6.peg.2683 or 483217.6.peg.4370 | -
Malonyl Coenzyme A-Acp Transacylase | acyl carrier protein + Malonyl-CoA <-> Coenzyme A + Malonyl-[acyl-carrier protein] | cytosol | 2.3.1.-, 2.3.1.0, 2.3.1.39 | 483217.6.peg.776 | -
Acetyl Coenzyme A Acp Transacylase | acyl carrier protein + Acetyl-CoA <-> Acetyl-ACP + Coenzyme A | cytosol | 2.3.1.-, 2.3.1.179, 2.3.1.180 | (483217.6.peg.1882 and 483217.6.peg.1884 and 483217.6.peg.3) or (483217.6.peg.1919 and 483217.6.peg.3) | -

Genes: 483217.6.peg.2366, 483217.6.peg.2683, 483217.6.peg.4370, 483217.6.peg.1882, 483217.6.peg.1884, 483217.6.peg.3, 483217.6.peg.1919, 483217.6.peg.776

Subsystem: Fatty acid oxidation